Staphylococcus_aureus_subsp._aureus_N315_SEED_model (yw595/SEED): Deoxyribose and Deoxynucleoside Catabolism
Organism: Staphylococcus aureus subsp. aureus N315
6 reactions and 5 genes.

1. Deoxyguanosine:orthophosphate ribosyltransferase (rxn01446_2), EC 2.4.2.4
   Phosphate + H+ + Deoxyguanosine <-> Guanine + deoxyribose-1-phosphate  (cytosol)
   Genes: (peg.134) or (peg.2007)

2. Deoxyadenosine:orthophosphate ribosyltransferase (rxn01859_2), EC 2.4.2.4
   Phosphate + H+ + Deoxyadenosine <-> Adenine + deoxyribose-1-phosphate  (cytosol)
   Genes: (peg.134) or (peg.2007)

3. 2-Deoxy-D-ribose 1-phosphate 1,5-phosphomutase (rxn01986_2), EC 5.4.2.7
   deoxyribose-1-phosphate <-> deoxyribose-5-phosphate  (cytosol)
   Genes: peg.137

4. 2-Deoxy-D-ribose-5-phosphate acetaldehyde-lyase (rxn00784_2), EC 4.1.2.4
   deoxyribose-5-phosphate <-> Acetaldehyde + Glyceraldehyde3-phosphate  (cytosol)
   Genes: peg.2006

5. Deoxyribokinase (rxn01987_2), EC 2.7.1.15
   ADP + deoxyribose-5-phosphate <-> ATP + Thyminose  (cytosol)
   Genes: peg.265

6. D-Ribose 1,5-phosphomutase (rxn00778_2), EC 5.4.2.7
   Ribose 1-phosphate <-> ribose-5-phosphate  (cytosol)
   Genes: peg.137

Genes: peg.134, peg.2007, peg.137, peg.2006, peg.265